Lactobacillus camelliae DSM 22697 = JCM 13995 (Tjmoutinho/Lactobacillus): genome-scale metabolic model of Lacticaseibacillus camelliae DSM 22697 = JCM 13995
File 1423730.3.xml in the GitHub repository Tjmoutinho/Lactobacillus.

The model has 949 reactions, 1020 metabolites and 709 genes. Metabolites by compartment: cytosol 931, extracellular 89.
The model file names no subsystems; reactions are grouped by the subsystem or pathway that their identifiers have in BiGG, VMH, KEGG or MetaCyc, so a group may be only a fragment of its pathway.

Subsystems (reactions, genes):
- Reactions with no subsystem: 252, 286
- Transport: 94, 106
- Exchange and demand reactions: 90, 0
- Purine metabolism: 48, 52
- Pyrimidine metabolism: 40, 63
- Glycolysis / Gluconeogenesis: 20, 59
- Porphyrin and chlorophyll metabolism: 18, 7
- Pentose and glucuronate interconversions: 15, 29
- Galactose metabolism: 15, 32
- Glycine, serine and threonine metabolism: 15, 30
- Amino sugar and nucleotide sugar metabolism: 13, 21
- Alanine, aspartate and glutamate metabolism: 12, 22
- Nicotinate and nicotinamide metabolism: 12, 13
- Pentose phosphate pathway: 12, 30
- Pantothenate and CoA biosynthesis: 11, 8
- One carbon pool by folate: 11, 9
- Starch and sucrose metabolism: 10, 27
- Arginine and proline metabolism: 10, 9
- Terpenoid backbone biosynthesis: 9, 14
- Cysteine and methionine metabolism: 8, 11
- Pyruvate metabolism: 8, 20
- Fructose and mannose metabolism: 8, 19
- Propanoate metabolism: 7, 14
- Lysine biosynthesis: 7, 7
- Glycerophospholipid metabolism: 7, 5
- Glyoxylate and dicarboxylate metabolism: 7, 9
- Naphthalene degradation: 7, 11
- Ubiquinone and other terpenoid-quinone biosynthesis: 7, 3
- Fatty acid elongation: 6, 2
- Peptidoglycan biosynthesis: 6, 6
- Anthocyanin biosynthesis: 6, 1
- Butanoate metabolism: 5, 5
- Thiamine metabolism: 5, 4
- Sphingolipid metabolism: 4, 15
- Methane metabolism: 4, 6
- Phenylalanine, tyrosine and tryptophan biosynthesis: 4, 5
- Streptomycin biosynthesis: 4, 6
- Atrazine degradation: 4, 4
- Retinol metabolism: 4, 11
- Histidine metabolism: 4, 5
- Valine, leucine and isoleucine degradation: 4, 3
- Glutathione metabolism: 4, 7
- Vitamin B6 metabolism: 3, 2
- Geraniol degradation: 3, 2
- Lysine degradation: 3, 3
- Drug metabolism - cytochrome P450: 3, 9
- Fatty acid biosynthesis: 3, 1
- D-Glutamine and D-glutamate metabolism: 3, 4
- Limonene and pinene degradation: 2, 2
- beta-Alanine metabolism: 2, 4
- Phosphonate and phosphinate metabolism: 2, 2
- Ascorbate and aldarate metabolism: 2, 4
- Taurine and hypotaurine metabolism: 2, 5
- Inositol phosphate metabolism: 2, 2
- Fatty Acid Degradation: 2, 11
- Steroid biosynthesis: 2, 2
- Primary bile acid biosynthesis: 2, 1
- Riboflavin metabolism: 2, 1
- Carbon fixation in photosynthetic organisms: 2, 8
- Arachidonic acid metabolism: 2, 1
- Ether lipid metabolism: 2, 2
- Polycyclic aromatic hydrocarbon degradation: 2, 2
- Chloroalkane and chloroalkene degradation: 2, 9
- Aminobenzoate degradation: 2, 1
- Tryptophan metabolism: 2, 2
- D-Alanine metabolism: 2, 1
- Carotenoid biosynthesis: 2, 3
- Glycerolipid metabolism: 2, 12
- Glycosphingolipid biosynthesis - ganglio series: 2, 8
- Benzoate degradation: 2, 2
- long-chain fatty acid activation: 2, 1
- Drug metabolism - other enzymes: 2, 4
- Tyrosine metabolism: 2, 13
- Folate biosynthesis: 2, 3
- superpathway of chorismate metabolism: 2, 0
- glycine betaine biosynthesis IV (from glycine): 2, 0
- S-adenosyl-L-methionine cycle I: 1, 1
- superpathway of (Kdo)2-lipid A biosynthesis: 1, 1
- (aminomethyl)phosphonate degradation: 1, 2
- 2-deoxy-D-glucose 6-phosphate degradation: 1, 1
- pyruvate fermentation to opines: 1, 1
- Phenylalanine metabolism: 1, 4
- fructan biosynthesis: 1, 3
- glycerol degradation I: 1, 1
- citrate lyase activation: 1, 1
- Clavulanic acid biosynthesis: 1, 2
- Synthesis and degradation of ketone bodies: 1, 1
- succinoglycan biosynthesis: 1, 1
- Flavone and flavonol biosynthesis: 1, 1
- rubber biosynthesis: 1, 2
- Nitrogen metabolism: 1, 2
- sophoraflavanone G biosynthesis: 1, 2
- heterolactic fermentation: 1, 3
- ATP biosynthesis: 1, 4
- Caprolactam degradation: 1, 1
- Citrate cycle (TCA cycle): 1, 1
- Lipopolysaccharide biosynthesis: 1, 2
- superpathway of methylglyoxal degradation: 1, 3
- aerobic respiration I (cytochrome c): 1, 1
- dibenzothiophene desulfurization: 1, 2
- lactose degradation II: 1, 7
- Cyanoamino acid metabolism: 1, 1
- ophiobolin F biosynthesis: 1, 2
- Metabolism of xenobiotics by cytochrome P450: 1, 9
- L-lysine biosynthesis V: 1, 2
- C5-Branched dibasic acid metabolism: 1, 2
- sedoheptulose bisphosphate bypass: 1, 2
- pentose phosphate pathway (oxidative branch) I: 1, 2
- 2'-deoxymugineic acid phytosiderophore biosynthesis: 1, 2
- superpathway of pentose and pentitol degradation: 1, 1
- L-leucine degradation I: 1, 0
- L-isoleucine degradation I: 1, 0
- poly(ribitol phosphate) wall teichoic acid biosynthesis I (B. subtilis): 1, 0
- enterobacterial common antigen biosynthesis: 1, 0

Biomass reaction GramPositiveBiomass auto biomass: 41.2914 ATP + 0.00793966 NAD + 0.00793966 NADP + 0.00793966 CoA + 0.00793966 FAD + 0.00793966 Pyridoxal phosphate + 0.00793966 S-Adenosyl-L-methionine + 0.261005 L-Glutamate + 0.00793966 Heme + 0.00793966 Mn2+ + 0.409331 Glycine + 0.00793966 Zn2+ + 0.267561 L-Alanine + 0.0424026 GTP + 0.323695 L-Lysine + 0.148326 L-Aspartate + 0.00793966 GSH + 0.00793966 Sulfate + 0.193398 L-Arginine + 0.0261242 CTP + 0.261005 L-Glutamine + 0.216753 L-Serine + 0.00793966 TPP + 0.00793966 Cu2+ + 0.113498 L-Methionine + 0.0282247 UTP + 0.00793966 Ca2+ + 0.0544956 L-Tryptophan + 0.176189 L-Phenylalanine + 41.257 H+ + 0.11104 L-Tyrosine + 0.056954 L-Cysteine + 0.00793966 Tetrahydrofolate + 0.00793966 Cl- + 0.34746 L-Leucine + 0.0119956 dATP + 0.00793966 Putrescine + 0.0819482 L-Histidine + 0.161028 L-Proline + 0.148326 L-Asparagine + 0.00793966 Co2+ + 0.307716 L-Valine + 0.186842 L-Threonine + 0.00793966 Calomide + 0.00793966 10-Formyltetrahydrofolate + 0.00793966 K+ + 0.00793966 Riboflavin + 0.0148763 dGTP + 0.00793966 Mg + 0.00793966 Spermidine + 0.270429 L-Isoleucine + 0.00793966 5-Methyltetrahydrofolate + 0.0148763 dCTP + 0.0119956 TTP + 0.00793966 Siroheme + 0.00180606 Bactoprenyl diphosphate + 0.00793966 Fe2+ + 0.00793966 fe3 + 0.00180606 tcam + 0.00793966 ACP + 0.00793966 2-Demethylmenaquinone 8 + 0.00793966 Menaquinone 8 + 0.00858713 phosphatidylethanolamine dioctadecanoyl + 0.00858713 Phosphatidylglycerol dioctadecanoyl + 0.00793966 Ubiquinone-8 + 0.00180606 Peptidoglycan polymer (n subunits) + 0.00180606 glycerol teichoic acid (n=45), linked, unsubstituted + 0.00180606 glycerol teichoic acid (n=45), linked, D-ala substituted + 0.00180606 glycerol teichoic acid (n=45), linked, glucose substituted + 0.00858713 Diisoheptadecanoylphosphatidylethanolamine + 0.00858713 Dianteisoheptadecanoylphosphatidylethanolamine + 0.00858713 Diisoheptadecanoylphosphatidylglycerol + 0.00858713 Dianteisoheptadecanoylphosphatidylglycerol + 0.00180606 Stearoyllipoteichoic acid (n=24), linked, unsubstituted + 0.00180606 Isoheptadecanoyllipoteichoic acid (n=24), linked, unsubstituted + 0.00180606 Anteisoheptadecanoyllipoteichoic acid (n=24), linked, unsubstituted + 0.00180606 Stearoyllipoteichoic acid (n=24), linked, glucose substituted + 0.00180606 Isoheptadecanoyllipoteichoic acid (n=24), linked, glucose substituted + 0.00180606 Anteisoheptadecanoyllipoteichoic acid (n=24), linked, glucose substituted + 0.00180606 Stearoyllipoteichoic acid (n=24), linked, N-acetyl-D-glucosamine + 0.00180606 Isoheptadecanoyllipoteichoic acid (n=24), linked, N-acetyl-D-glucosamine + 0.00180606 Anteisoheptadecanoyllipoteichoic acid (n=24), linked, N-acetyl-D-glucosamine + 0.00180606 Stearoyllipoteichoic acid (n=24), linked, D-alanine substituted + 0.00180606 Isoheptadecanoyllipoteichoic acid (n=24), linked, D-alanine substituted + 0.00180606 Anteisoheptadecanoyllipoteichoic acid (n=24), linked, D-alanine substituted + 0.00858713 Stearoylcardiolipin (B. subtilis) + 0.00858713 Isoheptadecanoylcardiolipin (B. subtilis) + 0.00858713 Anteisoheptadecanoylcardiolipin (B. subtilis) + Protein biosynthesis + DNA replication + RNA transcription => 45.354 H2O + 41.257 ADP + 41.2491 Phosphate + 0.18489 PPi + 0.00793966 Dimethylbenzimidazole + 0.00793966 Cobinamide + Biomass + 0.00793966 apo-ACP + 0.00722423 Peptidoglycan polymer (n-1 subunits)